SPHINGOLIPID METABOLISM in an organism or community that the file does not name
Subsystem of reduced_model_S30 (LewisLabUCSD/iCHO3K), a genome-scale metabolic model of an organism or community that the file does not name. It holds 59 reactions and 106 genes.

- galactosyl glucosyl ceramide + udpgalactose -> H+ + udp c9h11n2o12p2 + trihexosyl ceramide in the cytosol. Lactosylceramide 4-alpha-galactosyltransferase, encoded by A4galt.
- h2o + sulfatide galactocerebroside -> H+ + sulfate + d-galactosyl-n-acylsphingosine in the lysosome. Arylsulfatase A, encoded by Arsa.
- h2o + d-galactosyl-n-acylsphingosine -> d-galactose + n-acylsphingosine in the lysosome. Galactocerebrosidase, encoded by Galc.
- h2o + n-acylsphingosine -> rtotal c + sphingosine cytosol in the lysosome. N-acylsphingosine amidohydrolase, encoded by Asah1.
- udp-n-acetyl-d-galactosamine + trihexosyl ceramide -> H+ + udp c9h11n2o12p2 + globoside in the Golgi apparatus. Beta-1,3-galactosyltransferase 3, encoded by B3galnt1.
- udpgalactose + globoside -> H+ + udp c9h11n2o12p2 + galactosylgloboside in the Golgi apparatus. Beta-1,3-galactosyltransferase 5, encoded by B3galt5.
- udp-n-acetyl-d-glucosamine + galactosylgloboside -> H+ + udp c9h11n2o12p2 + glcnac-gal globoside in the Golgi apparatus. UDP-GlcNAc:betaGal beta-1,3-N-acetylglucosaminyltransferase 3, Golgi apparatus, encoded by Gcnt3 or LOC100760161 or LOC100764057.
- udpgalactose + glcnac-gal globoside -> H+ + udp c9h11n2o12p2 + gal-glcnac-gal globoside in the Golgi apparatus. UDP-GlcNAc:betaGal beta-1,3-N-acetylglucosaminyltransferase 3, Golgi apparatus, encoded by B4galt1 or B4galt2 or B4galt3 or B4galt4.
- udp-n-acetyl-d-galactosamine + globoside -> H+ + udp c9h11n2o12p2 + alpha galnac globoside in the Golgi apparatus. globoside alpha-1,3-N-acetylgalactosaminyltransferase 1, encoded by Gbgt1.
- udpgalactose + d-glucosyl-n-acylsphingosine -> H+ + udp c9h11n2o12p2 + galactosyl glucosyl ceramide in the Golgi apparatus. UDP-GlcNac:Betagal Beta-1, 3-N-Acetylglucosaminyltransferase 3, Golgi Apparatus, encoded by B3gnt3.
- galactosyl glucosyl ceramide + cmp-n-acetylneuraminate -> H+ + cmp c9h12n3o8p + alpha-n-acetylneuraminosyl-(2->3)-beta-d-galactosyl-(1->4)-beta-d-glucosylceramide(1-); gm3 in the Golgi apparatus. Lactosylceramide alpha-2,3-sialyltransferase, Golgi apparatus, encoded by St3gal5.
- cmp-n-acetylneuraminate + alpha-n-acetylneuraminosyl-(2->3)-beta-d-galactosyl-(1->4)-beta-d-glucosylceramide(1-); gm3 <-> H+ + cmp c9h12n3o8p + gd3 in the Golgi apparatus. GapFill-R04583, encoded by St8sia1.
- acetyl-coa + gd3 -> CoA + 9-o-acetylated gd3 in the Golgi apparatus. Ganglioside O-acetylation, encoded by Slc33a1.
- h2o + gd1b -> d-galactose + gd2 in the lysosome. Beta-Galactosidase, Lysosomal, encoded by Glb1.
- h2o + gd2 -> n-acetyl-d-galactosamine + gd3 in the lysosome. Hexosaminidase A, Lysosomal, encoded by (Hexa and LOC100756663) or LOC100756951 or LOC100766960.
- digalactosylceramide + 3'-phosphoadenosine 5'-phosphosulfate; (2r,3s,4r,5r)-5-(6-amino-9h-purin-9-yl)-4-hydroxy-2-({[(sulfonatooxy)phosphinato]oxy}methyl)oxolan-3-yl phosphate -> H+ + adenosine 3',5'-bismonophosphate + digalactosylceramidesulfate in the Golgi apparatus. Galactosylceramide sulfotransferase (EC 2.8.2.11), encoded by Gal3st1 or Gal3st2.
- acetyl-coa + gd3 -> CoA + 9-o-acetylated gd3 in the cytosol. Ganglioside O-acetylation, encoded by Slc33a1.
- acetyl-coa + gt3 -> CoA + 9-o-acetylated gt3 in the cytosol. Ganglioside O-acetylation, encoded by Slc33a1.
- acetyl-coa + gt3 -> CoA + 9-o-acetylated gt3 in the Golgi apparatus. Ganglioside O-acetylation, encoded by Slc33a1.
- h2o + digalactosylceramide -> d-galactose + d-galactosyl-n-acylsphingosine in the lysosome. galactosidase, alpha, encoded by Gla.
- H+ + udp c9h11n2o12p2 + alpha galnac globoside -> udp-n-acetyl-d-galactosamine + globoside in the lysosome. N-acetylgalactosaminidase, alpha-, encoded by Naga.
- h2o + alpha-n-acetylneuraminosyl-(2->3)-beta-d-galactosyl-(1->4)-beta-d-glucosylceramide(1-); gm3 -> n-acetylneuraminate + galactosyl glucosyl ceramide in the lysosome. Sialidase, Lysosomal (Neu1), encoded by Glb1 and Neu1 and Ctsa and Galns.
- h2o + galactosyl glucosyl ceramide -> d-galactose + d-glucosyl-n-acylsphingosine in the lysosome. Beta-galactosidase, encoded by (Galns and Glb1 and Ctsa) or (Glb1 and Ctsa).
- h2o + d-glucosyl-n-acylsphingosine -> d-glucose + n-acylsphingosine in the lysosome. Glucosylceramidase, encoded by Gba1.
- h2o + gt1b -> n-acetylneuraminate + gd1b in the cytosol. Sialidase, Cytosol (Neu2), encoded by Neu2.
- h2o + gd1b -> n-acetylneuraminate + ganglioside gm1 in the cytosol. Sialidase, Cytosol (Neu2), encoded by Neu2.
- h2o + ganglioside gm1 -> n-acetylneuraminate + gibberellin a1(1-) in the cytosol. Sialidase, Cytosol (Neu2), encoded by Neu2.
- h2o + n-acetylneuraminosyl-d-galactosyl-n-acetyl-d-galactosaminyl-(n-acetylneuraminosyl)-d-galactosyl-d-glucosylceramide dianion -> ganglioside gm1 + n-acetylneuraminate in the extracellular space. Sialidase, Plasma Membrane (Neu3), encoded by Neu3.
- h2o + gd2 -> n-acetyl-beta-d-galactosaminyl-(1->4)-[alpha-n-acetylneuraminosyl-(2->3)]-beta-d-galactosyl-beta-d-glucosyl-(1<->1)-ceramide anion + n-acetylneuraminate in the extracellular space. Sialidase, Plasma Membrane (Neu3), encoded by Neu3.
- h2o + n-acetyl-beta-d-galactosaminyl-(1->4)-[alpha-n-acetylneuraminosyl-(2->3)]-beta-d-galactosyl-beta-d-glucosyl-(1<->1)-ceramide anion -> n-acetyl-d-galactosamine + alpha-n-acetylneuraminosyl-(2->3)-beta-d-galactosyl-(1->4)-beta-d-glucosylceramide(1-); gm3 in the extracellular space. Hexosaminidase A, Plasma Membrane, encoded by (Hexa and LOC100756663) or LOC100756951 or (LOC100766960 and Gm2a).
- h2o + alpha-n-acetylneuraminosyl-(2->3)-beta-d-galactosyl-(1->4)-beta-d-glucosylceramide(1-); gm3 -> galactosyl glucosyl ceramide + n-acetylneuraminate in the extracellular space. Sialidase, Plasma Membrane (Neu3), encoded by Neu3.
- h2o + galactosyl glucosyl ceramide -> d-galactose + d-glucosyl-n-acylsphingosine in the extracellular space. Beta-Galactosidase, Plasma Membrane, encoded by Glb1.
- h2o + n-acetylneuraminosyl-d-galactosyl-n-acetyl-d-galactosaminyl-(n-acetylneuraminosyl)-d-galactosyl-d-glucosylceramide dianion -> n-acetylneuraminate + ganglioside gm1 in the nucleus. Sialidase, Nucleus (Neu3 Or Neu1), encoded by Neu3 or Neu1.
- h2o + gm1b -> n-acetylneuraminate + gibberellin a1(1-) in the extracellular space. Sialidase, Plasma Membrane (Neu3), encoded by Neu3.
- h2o + sphinganine 1 phosphate c18h39no5p -> phosphate + sphinganine c18h40no2 in the endoplasmic reticulum. sphingoid base-phosphate phosphatase (sphinganine 1-phosphatase), endoplasmic reticulum (EC 3.1.3, 3.1.3.-, 3.1.3.4), encoded by Sgpp1 or Sgpp2.
- h2o + sphingosine 1-phosphate -> phosphate + sphingosine cytosol in the endoplasmic reticulum. sphingoid base-phosphate phosphatase (sphinganine 1-phosphatase), endoplasmic reticulum (EC 3.1.3.4), encoded by Sgpp1 or Sgpp2.
- H+ + l-serine + palmitoyl-coa (n-c16:0coa) -> co2 + CoA + 3 dehydrosphinganine c18h38no2 in the cytosol. serine C-palmitoyltransferase (EC 2.3.1.50), encoded by (Sptlc1 and Sptlc2) or (Sptlc1 and Sptlc3).
- H+ + NADPH + 3 dehydrosphinganine c18h38no2 -> NADP+ + sphinganine c18h40no2 in the cytosol. 3-Dehydrosphinganine reductase (EC 1.1.1.102), encoded by Kdsr.
- sphinganine c18h40no2 + rtotal2coa c -> H+ + CoA + dihydroceramide in the cytosol. Sphingosine N-Acyltransferase, encoded by Cers4 or Cers5 or Cers2 or Cers3 or Cers6 or Cers1.
- H+ + o2 + NADPH + dihydroceramide -> h2o + NADP+ + phytoceramide-pool in the cytosol. HMR_0715, encoded by Degs2.
- H+ + h2o + phytoceramide-pool -> r total 2 position + phytosphingosine in the cytosol. Phytoceramide Amidohydrolase, encoded by Acer3 or Asah1 or Acer1 or Acer2 or Asah2.
- H+ + h2o + dihydroceramide <-> sphinganine c18h40no2 + r total 2 position in the cytosol. Ceramidase, encoded by Acer3 or Asah1 or Acer1 or Acer2 or Asah2.
- atp c10h12n5o13p3 + sphinganine c18h40no2 -> H+ + adp c10h12n5o10p2 + sphinganine 1 phosphate c18h39no5p in the cytosol. sphingolipid long chain base kinase (sphinganine) (EC 2.7.1.91), encoded by Sphk2 or Sphk1.
- h2o + sphinganine 1 phosphate c18h39no5p -> phosphate + sphinganine c18h40no2 in the cytosol. 3-sn-phosphatidate phosphohydrolase Sphingolipid metabolism EC:3.1.3.4, encoded by Sgpp1 or Sgpp2.
- atp c10h12n5o13p3 + phytosphingosine -> H+ + adp c10h12n5o10p2 + phytosphingosine-1-phosphate in the cytosol. Sphingosine Kinase 1, encoded by Sphk1.
- h2o + sphingosine 1-phosphate -> H+ + hexadecanoate (n-c16:0) + ethanolamine phosphate c2h7no4p in the endoplasmic reticulum. Sphingosine-1-phosphate lyase, encoded by Sgpl1.
- h2o + sphingomyelin betaine -> H+ + choline phosphate c5h13no4p + n-acylsphingosine in the lysosome. sphingomyelin phosphodiesterase 3, neutral membrane (neutral sphingomyelinase II), encoded by Smpd1.
- n-acylsphingosine + phosphatidylcholine -> sphingomyelin betaine + Diacylglycerol in the Golgi apparatus. Sphingomyelin Synthase 1 Or Sphingomyelin Synthase 2, encoded by Sgms2 or Sgms1.
- udpglucose + n-acylsphingosine -> H+ + udp c9h11n2o12p2 + d-glucosyl-n-acylsphingosine in the endoplasmic reticulum. Ceramide glucosyltransferase, encoded by Ugcg.
- d-glucosyl-n-acylsphingosine + udpgalactose -> H+ + udp c9h11n2o12p2 + galactosyl glucosyl ceramide in the endoplasmic reticulum. HMR 0765, encoded by Glt8d1 or B4galt7 or Pigv or Pigb or Pomgnt1 or B4galt1 or Uggt2 or Galntl5 or Galnt7 or B4galt2 or A4gnt or B4galt6 or Glt8d2 or B4galt4 or LOC100760777 or Stt3a or Uggt1 or B4galnt3 or Pigm or Ogt or Gbgt1 or B3gnt7 or B4galt5 or B4galt3 or B3galt2 or B3galnt2 or Poglut1 or Stt3b or B4galnt2 or Mgat5b or B3gnt2 or B3galt1 or Fut9 or Fut10 or B3gntl1 or B3gnt4 or B3gnt5 or B3gnt8 or B3gnt3 or Fut7 or B3galt5 or B3glct or Fut4 or Fut11 or B3gnt6 or LOC100761532 or Mgat4d or B3gnt9 or Alg1.
- sphingosine 1-phosphate -> ethanolamine phosphate c2h7no4p + hexadecenal in the cytosol. sphinganine-1-phosphate palmitaldehyde-lyase, encoded by Sgpl1.
- H+ + NADPH + hexadecenal -> NADP+ + hexadecanal c16h32o in the cytosol. hexadecanal:NADP+ delta2-oxidoreductase, no gene assigned.
- atp c10h12n5o13p3 + n-acylsphingosine -> H+ + adp c10h12n5o10p2 + ceramide 1-phosphate(2-) in the cytosol. Ceramide kinase, encoded by Cerk.
- h2o + d-glucosyl-n-acylsphingosine -> d-glucose + n-acylsphingosine in the cytosol. Glucosylceramidase, encoded by Gba1 or Gba2.
- H+ + CoA + n-acylsphingosine -> sphingosine cytosol + rtotal2coa c in the cytosol. Sphingosine N-Acyltransferase, encoded by Cers4 or Cers5 or Cers2 or Cers3 or Cers6 or Cers1.
- atp c10h12n5o13p3 + sphingosine cytosol -> H+ + adp c10h12n5o10p2 + sphingosine 1-phosphate in the cytosol. sphingosine kinase 2 (EC 2.7.1.91), encoded by Sphk2 or Sphk1.
- phosphatidylcholine + n-acylsphingosine -> Diacylglycerol + sphingomyelin betaine in the cytosol. Sphingomyelin synthase (cho), encoded by Sgms1 or Sgms2.
- h2o + sphingomyelin betaine -> H+ + n-acylsphingosine + choline phosphate c5h13no4p in the cytosol. Sphingomyelin Phosphodiesterase, encoded by Smpd3 or Smpd2 or Smpd4 or Smpd1 or Enpp7.
- udpglucose + n-acylsphingosine -> H+ + udp c9h11n2o12p2 + d-glucosyl-n-acylsphingosine in the cytosol. Ceramide Glucosyltransferase (EC 2.4.1.80), encoded by Ugcg.

Genes: Sgpl1, Kdsr, A4galt, Arsa, Asah1, B3galnt1, B3galt5, Gcnt3, LOC100760161, LOC100764057, B4galt1, B4galt2, B4galt3, B4galt4, B3gnt3, Glb1, Cerk, Gal3st1, Gal3st2, Galc, Slc33a1, St8sia1, Gba1, Gba2, Gbgt1, Gla, Galns, Ctsa, Hexa, LOC100756663, LOC100756951, LOC100766960, Gm2a, Degs2, Acer3, Acer1, Acer2, Asah2, Cers4, Cers5, Cers2, Cers3, Cers6, Cers1, Glt8d1, B4galt7, Pigv, Pigb, Pomgnt1, Uggt2, Galntl5, Galnt7, A4gnt, B4galt6, Glt8d2, LOC100760777, Stt3a, Uggt1, B4galnt3, Pigm, Ogt, B3gnt7, B4galt5, B3galt2, B3galnt2, Poglut1, Stt3b, B4galnt2, Mgat5b, B3gnt2, B3galt1, Fut9, Fut10, B3gntl1, B3gnt4, B3gnt5, B3gnt8, Fut7, B3glct, Fut4, Fut11, B3gnt6, LOC100761532, Mgat4d, B3gnt9, Alg1, Naga, Neu1, Neu2, Neu3, Sgpp1, Sgpp2, Sptlc1, Sptlc2, Sptlc3, St3gal5, Sphk2, Sphk1, Smpd1, Smpd3, Smpd2, Smpd4, Enpp7, Sgms1, Sgms2, Ugcg